AGORA2 Streptococcus agalactiae STIR CD 22: NAD metabolism
Organism: Streptococcus agalactiae STIR CD 22
14 reactions and 16 genes.

1. NAD Kinase (NADK), EC 2.7.1.23
   ATP + NAD+ => ADP + H+ + NADP+  (cytosol)
   Genes: SAG0126_RS116505

2. NAD kinase (dTTP) (NADK2), EC 2.7.1.23
   dTTP + NAD+ => dTDP + H+ + NADP+  (cytosol)
   Genes: SAG0126_RS116505

3. nicotinamide-nucleotide adenylyltransferase (NMNAT), EC 2.7.7.1, 2.7.7.18
   ATP + H+ + NMN => NAD+ + Diphosphate  (cytosol)
   Genes: SAG0126_RS119270

4. NMN phosphatase (NMNPH), EC 3.1.3.2
   ADP + H+ + NMN => ATP + N-Ribosylnicotinamide  (cytosol)
   Genes: SAG0126_RS119880

5. Purine-Nucleoside Phosphorylase (PNP), EC 2.4.2.-, 2.4.2.1
   phosphate + N-Ribosylnicotinamide <=> H+ + Nicotinamide + alpha-D-Ribose 1-phosphate  (cytosol)
   Genes: (SAG0126_RS118510 or SAG0126_RS118500) or SAG0126_RS118500 or (WP_000173383.1 or deoD)

6. nicotinamidase (NNAM), EC 3.5.1.19
   H2O + Nicotinamide => Nicotinate + Ammonium  (cytosol)
   Genes: SAG0126_RS119210

7. NAPRTase (NAPRT), EC 2.4.2.11
   H+ + Nicotinate + 5-Phospho-alpha-D-ribose 1-diphosphate => Nicotinate D-ribonucleotide + Diphosphate  (cytosol)
   Genes: SAG0126_RS114295 or QOR44_RS01680

8. Nicotinate-Nucleotide Adenylyltransferase (NNATr), EC 2.7.7.1, 2.7.7.18
   ATP + H+ + Nicotinate D-ribonucleotide => Deamino-NAD+ + Diphosphate  (cytosol)
   Genes: 1154850.3.449_4.peg

9. NAD synthase (nh3) (NADS1), EC 6.3.1.5, 6.3.5.1
   ATP + Deamino-NAD+ + Ammonium => AMP + H+ + NAD+ + Diphosphate  (cytosol)
   Genes: 1154850.3.1490.peg

10. NAD Synthase (Glutamine-Hydrolysing) (NADS2), EC 6.3.5.1
   ATP + Deamino-NAD+ + L-glutamine + H2O => AMP + L-glutamate + H+ + NAD+ + Diphosphate  (cytosol)
   Genes: WP_001042263.1

11. Nicotinate-nucleotide dimethylbenzimidazole phosphoribosyltransferase (NNDMBRT), EC 2.4.2.21
   5,6-Dimethylbenzimidazole + Nicotinate D-ribonucleotide => N1-(5-Phospho-alpha-D-ribosyl)-5,6-dimethylbenzimidazole + H+ + Nicotinate  (cytosol)

12. nucleotide phosphatase (NP1_r), EC 2.4.2.1
   H+ + Nicotinate + alpha-D-Ribose 1-phosphate <=> Nicotinate D-ribonucleoside + phosphate  (cytosol)
   Genes: (SAG0126_RS118510 or SAG0126_RS118500) or (deoD or WP_000173383.1)

13. Nicotinate D-Ribonucleotide Phosphohydrolase (NT5C), EC 3.1.3.-, 3.1.3.5
   H2O + Nicotinate D-ribonucleotide => Nicotinate D-ribonucleoside + phosphate  (cytosol)
   Genes: SAG0126_RS111940

14. NADH peroxidase (NPR)
   Hydrogen peroxide + H+ + NADH => 2 H2O + NAD+  (cytosol)
   Genes: (SAG0126_RS118445 or SAG0126_RS114390) or (SAG0126_RS118445 or SAG0126_RS114390)

Genes: SAG0126_RS116505, 1154850.3.1490.peg, WP_001042263.1, SAG0126_RS114295, QOR44_RS01680, SAG0126_RS119270, SAG0126_RS119880, SAG0126_RS119210, 1154850.3.449_4.peg, SAG0126_RS118510, SAG0126_RS118500, deoD, WP_000173383.1, SAG0126_RS118445, SAG0126_RS114390, SAG0126_RS111940